Cardiolipin Biosynthesis CL(11:0/i-12:0/a-13:0/24:0) (SMP0613663)

Organism: Rattus norvegicus
Category: Metabolite Pathway / Metabolic
Propagated by homology from SMP0186860

Description
Cardiolipin (CL) is an important component of the inner mitochondrial membrane where it constitutes about 20% of the total lipid composition. It is essential for the optimal function of numerous enzymes that are involved in mitochondrial energy metabolism (Wikipedia). Cardiolipin biosynthesis occurs mainly in the mitochondria, but there also exists an alternative synthesis route for CDP-diacylglycerol that takes place in the endoplasmic reticulum. This second route may supplement this pathway. All membrane-localized enzymes are coloured dark green in the image. First, dihydroxyacetone phosphate (or glycerone phosphate) from glycolysis is used by the cytosolic enzyme glycerol-3-phosphate dehydrogenase [NAD(+)] to synthesize sn-glycerol 3-phosphate. Second, the mitochondrial outer membrane enzyme glycerol-3-phosphate acyltransferase esterifies an acyl-group to the sn-1 position of sn-glycerol 3-phosphate to form 1-acyl-sn-glycerol 3-phosphate (lysophosphatidic acid or LPA). Third, the enzyme 1-acyl-sn-glycerol-3-phosphate acyltransferase converts LPA into phosphatidic acid (PA or 1,2-diacyl-sn-glycerol 3-phosphate) by esterifying an acyl-group to the sn-2 position of the glycerol backbone. PA is then transferred to the inner mitochondrial membrane to continue cardiolipin synthesis. Fourth, magnesium-dependent phosphatidate cytidylyltransferase catalyzes the conversion of PA into CDP-diacylglycerol. Fifth, CDP-diacylglycerol--glycerol-3-phosphate 3-phosphatidyltransferase synthesizes phosphatidylglycerophosphate (PGP). Sixth, phosphatidylglycerophosphatase and protein-tyrosine phosphatase dephosphorylates PGP to form phosphatidylglycerol (PG). Last, cardiolipin synthase catalyzes the synthesis of cardiolipin by transferring a phosphatidyl group from a second CDP-diacylglycerol to PG. It requires a divalent metal cation cofactor.

References
PMID 15057822, PMID 22673903, PMID 15489334, PMID 15632090